1624.0 (lanl/friendlyNets): Biotin metabolism
Organism: Ligilactobacillus salivarius
3 reactions and 1 gene.
The model file names no subsystems; reactions are grouped by the subsystem or pathway that their identifiers have in BiGG, VMH, KEGG or MetaCyc, so a group may be only a fragment of its pathway.

1. Biotin:CoA ligase (AMP-forming), EC 6.2.1.11, 6.3.4.10, 6.3.4.11
   BIOT + ATP => PPi + Biotinyl-5-AMP  (cytosol)
   Genes: WP_003699633.1

2. Biotinyl-5'-AMP:apo-[carboxylase] ligase (AMP-forming), EC 6.3.4.10, 6.3.4.11, 6.3.4.15
   Biotinyl-5-AMP + Apo-[carboxylase] <=> AMP + H+ + Holo-[carboxylase]  (cytosol)
   Genes: WP_003699633.1

3. S-Adenosyl-L-methionine:8-amino-7-oxononanoate aminotransferase, EC 2.6.1.62
   8-Amino-7-oxononanoate + S-Adenosyl-L-methionine => 7-8-Diaminononanoate + S-Adenosyl-4-methylthio-2-oxobutanoate  (cytosol)